495.31 (emmamglass/Bacterial_Pathogens_GENRE_Database): Glyoxylate and dicarboxylate metabolism
Organism: Neisseria elongata
8 reactions and 21 genes.
The model file names no subsystems; reactions are grouped by the subsystem or pathway that their identifiers have in BiGG, VMH, KEGG or MetaCyc, so a group may be only a fragment of its pathway.
Gene identifiers with a prefix, such as nel:NELON_01775, appear to be sequence matches in KEGG and can belong to other species.

- 2-Phosphoglycolate + H2O => Phosphate + Glycolate in the cytosol. Phosphoglycolate Phosphatase, Glyoxysomal (EC 3.1.3.18), encoded by nel:NELON_01775 or sus:Acid_7073 or amk:AMBLS11_10075 or nel:NELON_07725.
- O2 + Glycolate => H2O2 + Glyoxalate in the cytosol. (S)-2-Hydroxy-Acid Oxidase (EC 1.1.3.15), encoded by tvr:TVD_12460 or nel:NELON_08205 or nel:NELON_07215 or nwe:SAMEA3174300_1201 or brn:D1F64_04250 or salq:SYNTR_0823 or tcm:HL41_07295.
- NAD + Glycolate <=> NADH + Glyoxalate + H+ in the cytosol. Glycolate dehydrogenase (NAD) (EC 1.1.1.26, 1.1.1.29, 1.1.99.14), encoded by nel:NELON_11255.
- D-threo-Isocitric acid <=> Succinate + Glyoxalate in the cytosol. ICL (EC 4.1.3.1), encoded by nel:NELON_06515.
- 4-Hydroxy-2-oxoglutarate <=> Pyruvate + Glyoxalate in the cytosol. 2-Keto-4-Hydroxyglutaric Aldolase (EC 4.1.3.16, 4.1.3.42), encoded by nel:NELON_03055.
- H2O + NAD + Glycolaldehyde => NADH + 2 H+ + Glycolate in the cytosol. Glycolaldehyde Dehydrogenase (EC 1.2.1.21), encoded by nel:NELON_11620.
- NAD + Glycine + Tetrahydrofolate <=> NADH + CO2 + NH3 + 5-10-Methylenetetrahydrofolate in the cytosol. Aminomethyltransferase (EC 1.4.4.2, 1.8.1.4, 2.1.2.10), encoded by nel:NELON_09960 or nel:NELON_06435 or nel:NELON_03260 or nmj:NM96_06930 or age:AA314_08926.
- NAD + Formate => NADH + CO2 in the cytosol. Nad+ Oxidoreductase (EC 1.17.1.9, 1.2.1.2), encoded by sul:SYO3AOP1_0029.

Genes: tvr:TVD_12460, nel:NELON_08205, nel:NELON_07215, nwe:SAMEA3174300_1201, brn:D1F64_04250, salq:SYNTR_0823, tcm:HL41_07295, nel:NELON_01775, sus:Acid_7073, amk:AMBLS11_10075, nel:NELON_07725, nel:NELON_11255, nel:NELON_11620, nel:NELON_09960, nel:NELON_06435, nel:NELON_03260, nmj:NM96_06930, age:AA314_08926, nel:NELON_06515, sul:SYO3AOP1_0029, nel:NELON_03055